One subsystem of Model Exported from COBRA Toolbox (hongzhonglu/yeast_GEM_multi_omics_analysis), a genome-scale metabolic model of Saccharomyces cerevisiae S288C: 40 reactions.

- ceramide-2' (C24) (s_0487) ⇌ ceramide-2' (C24) (s_0488) in the cytoplasm. ceramide-2' (sphinganine:n-C24:0OH) transport, no gene assigned.
- ceramide-2' (C26) (s_0490) ⇌ ceramide-2' (C26) (s_0491) in the cytoplasm. ceramide-2' (sphinganine:n-C26:0OH) transport, no gene assigned.
- ceramide-3 (C24) (s_0493) ⇌ ceramide-3 (C24) (s_0494) in the cytoplasm. ceramide-3 (Phytosphingosine:n-C24:0OH) transport, no gene assigned.
- ceramide-3 (C26) (s_0496) ⇌ ceramide-3 (C26) (s_0497) in the cytoplasm. ceramide-3 (Phytosphingosine:n-C26:0OH) transport, no gene assigned.
- ceramide-1 (C24) (s_0476) ⇌ ceramide-1 (C24) (s_0475) in the cytoplasm. ceramide transport, no gene assigned.
- ceramide-2 (C24) (s_0482) ⇌ ceramide-2 (C24) (s_0481) in the cytoplasm. ceramide transport, no gene assigned.
- ceramide-4 (C24) (s_0500) ⇌ ceramide-4 (C24) (s_0499) in the cytoplasm. ceramide transport, no gene assigned.
- ceramide-1 (C26) (s_0479) ⇌ ceramide-1 (C26) (s_0478) in the cytoplasm. ceramide transport, no gene assigned.
- ceramide-2 (C26) (s_0485) ⇌ ceramide-2 (C26) (s_0484) in the cytoplasm. ceramide transport, no gene assigned.
- ceramide-4 (C26) (s_0503) ⇌ ceramide-4 (C26) (s_0502) in the cytoplasm. ceramide transport, no gene assigned.
- inositol-P-ceramide A (C24) (s_0895) ⇌ inositol-P-ceramide A (C24) (s_0894) in the cytoplasm. IPC transport, no gene assigned.
- inositol-P-ceramide B (C24) (s_0901) ⇌ inositol-P-ceramide B (C24) (s_0900) in the cytoplasm. IPC transport, no gene assigned.
- inositol-P-ceramide B' (C24) (s_0907) ⇌ inositol-P-ceramide B' (C24) (s_0906) in the cytoplasm. IPC transport, no gene assigned.
- inositol-P-ceramide C (C24) (s_0913) ⇌ inositol-P-ceramide C (C24) (s_0912) in the cytoplasm. IPC transport, no gene assigned.
- inositol-P-ceramide D (C24) (s_0919) ⇌ inositol-P-ceramide D (C24) (s_0918) in the cytoplasm. IPC transport, no gene assigned.
- inositol-P-ceramide A (C26) (s_0898) ⇌ inositol-P-ceramide A (C26) (s_0897) in the cytoplasm. IPC transport, no gene assigned.
- inositol-P-ceramide B (C26) (s_0904) ⇌ inositol-P-ceramide B (C26) (s_0903) in the cytoplasm. IPC transport, no gene assigned.
- inositol-P-ceramide B' (C26) (s_0910) ⇌ inositol-P-ceramide B' (C26) (s_0909) in the cytoplasm. IPC transport, no gene assigned.
- inositol-P-ceramide C (C26) (s_0916) ⇌ inositol-P-ceramide C (C26) (s_0915) in the cytoplasm. IPC transport, no gene assigned.
- inositol-P-ceramide D (C26) (s_0922) ⇌ inositol-P-ceramide D (C26) (s_0921) in the cytoplasm. IPC transport, no gene assigned.
- inositol phosphomannosylinositol phosphoceramide A (C24) (s_0862) ⇌ inositol phosphomannosylinositol phosphoceramide A (C24) (s_0861) in the cytoplasm. M(IP)2C transport, no gene assigned.
- inositol phosphomannosylinositol phosphoceramide B (C24) (s_0868) ⇌ inositol phosphomannosylinositol phosphoceramide B (C24) (s_0867) in the cytoplasm. M(IP)2C transport, no gene assigned.
- inositol phosphomannosylinositol phosphoceramide B' (C24) (s_0874) ⇌ inositol phosphomannosylinositol phosphoceramide B' (C24) (s_0873) in the cytoplasm. M(IP)2C transport, no gene assigned.
- inositol phosphomannosylinositol phosphoceramide C (C24) (s_0880) ⇌ inositol phosphomannosylinositol phosphoceramide C (C24) (s_0879) in the cytoplasm. M(IP)2C transport, no gene assigned.
- inositol phosphomannosylinositol phosphoceramide D (C24) (s_0886) ⇌ inositol phosphomannosylinositol phosphoceramide D (C24) (s_0885) in the cytoplasm. M(IP)2C transport, no gene assigned.
- inositol phosphomannosylinositol phosphoceramide A (C26) (s_0865) ⇌ inositol phosphomannosylinositol phosphoceramide A (C26) (s_0864) in the cytoplasm. M(IP)2C transport, no gene assigned.
- inositol phosphomannosylinositol phosphoceramide B (C26) (s_0871) ⇌ inositol phosphomannosylinositol phosphoceramide B (C26) (s_0870) in the cytoplasm. M(IP)2C transport, no gene assigned.
- inositol phosphomannosylinositol phosphoceramide B' (C26) (s_0877) ⇌ inositol phosphomannosylinositol phosphoceramide B' (C26) (s_0876) in the cytoplasm. M(IP)2C transport, no gene assigned.
- inositol phosphomannosylinositol phosphoceramide C (C26) (s_0883) ⇌ inositol phosphomannosylinositol phosphoceramide C (C26) (s_0882) in the cytoplasm. M(IP)2C transport, no gene assigned.
- inositol phosphomannosylinositol phosphoceramide D (C26) (s_0889) ⇌ inositol phosphomannosylinositol phosphoceramide D (C26) (s_0888) in the cytoplasm. M(IP)2C transport, no gene assigned.
- mannosylinositol phosphorylceramide A (C24) (s_1117) ⇌ mannosylinositol phosphorylceramide A (C24) (s_1116) in the cytoplasm. MIPC transport, no gene assigned.
- mannosylinositol phosphorylceramide B (C24) (s_1123) ⇌ mannosylinositol phosphorylceramide B (C24) (s_1122) in the cytoplasm. MIPC transport, no gene assigned.
- mannosylinositol phosphorylceramide B' (C24) (s_1129) ⇌ mannosylinositol phosphorylceramide B' (C24) (s_1128) in the cytoplasm. MIPC transport, no gene assigned.
- mannosylinositol phosphorylceramide C (C24) (s_1135) ⇌ mannosylinositol phosphorylceramide C (C24) (s_1134) in the cytoplasm. MIPC transport, no gene assigned.
- mannosylinositol phosphorylceramide D (C24) (s_1141) ⇌ mannosylinositol phosphorylceramide D (C24) (s_1140) in the cytoplasm. MIPC transport, no gene assigned.
- mannosylinositol phosphorylceramide A (C26) (s_1120) ⇌ mannosylinositol phosphorylceramide A (C26) (s_1119) in the cytoplasm. MIPC transport, no gene assigned.
- mannosylinositol phosphorylceramide B (C26) (s_1126) ⇌ mannosylinositol phosphorylceramide B (C26) (s_1125) in the cytoplasm. MIPC transport, no gene assigned.
- mannosylinositol phosphorylceramide B' (C26) (s_1132) ⇌ mannosylinositol phosphorylceramide B' (C26) (s_1131) in the cytoplasm. MIPC transport, no gene assigned.
- mannosylinositol phosphorylceramide C (C26) (s_1138) ⇌ mannosylinositol phosphorylceramide C (C26) (s_1137) in the cytoplasm. MIPC transport, no gene assigned.
- mannosylinositol phosphorylceramide D (C26) (s_1144) ⇌ mannosylinositol phosphorylceramide D (C26) (s_1143) in the cytoplasm. MIPC transport, no gene assigned.

Subsystem: Transport [er, g]